bin29_SPAdes_re-assembly_contigs.fa_assembly.RAST.mdl (vicru93/Community-scale-metabolic-modelling-in-AD): Pyrimidine metabolism
Organism: an organism or community that the file does not name
59 reactions and 50 genes.
The model file names no subsystems; reactions are grouped by the subsystem or pathway that their identifiers have in BiGG, VMH, KEGG or MetaCyc, so a group may be only a fragment of its pathway.

1. ATP:CMP phosphotransferase (rxn00364_c0), EC 2.7.4.14, 2.7.4.25
   ATP + CMP + H+ <-> ADP + CDP  (cytosol)
   Genes: bin29_SPAdes_re-assembly_contigs.fa_assembly.RAST.CDS.1768 and bin29_SPAdes_re-assembly_contigs.fa_assembly.RAST.CDS.1768_mRNA

2. ATP:CDP phosphotransferase (rxn00409_c0), EC 2.7.4.6
   ATP + CDP <-> ADP + CTP  (cytosol)
   Genes: bin29_SPAdes_re-assembly_contigs.fa_assembly.RAST.CDS.541 and bin29_SPAdes_re-assembly_contigs.fa_assembly.RAST.CDS.541_mRNA

3. 2'-Deoxyuridine 5'-triphosphate:oxydized-thioredoxin 2'-oxidoreductase (rxn05235_c0), EC 1.17.4.2
   CTP + trdrd -> H2O + dCTP + trdox  (cytosol)
   Genes: bin29_SPAdes_re-assembly_contigs.fa_assembly.RAST.CDS.1647 and bin29_SPAdes_re-assembly_contigs.fa_assembly.RAST.CDS.1860_mRNA and bin29_SPAdes_re-assembly_contigs.fa_assembly.RAST.CDS.1647_mRNA and bin29_SPAdes_re-assembly_contigs.fa_assembly.RAST.CDS.1860

4. ATP:dCDP phosphotransferase (rxn01673_c0), EC 2.7.4.6
   ATP + dCDP <-> ADP + dCTP  (cytosol)
   Genes: bin29_SPAdes_re-assembly_contigs.fa_assembly.RAST.CDS.541 and bin29_SPAdes_re-assembly_contigs.fa_assembly.RAST.CDS.541_mRNA

5. dCTP:cytidine 5'-phosphotransferase (rxn01705_c0), EC 2.7.1.48
   dCTP + Cytidine <-> CMP + H+ + dCDP  (cytosol)
   Genes: (bin29_SPAdes_re-assembly_contigs.fa_assembly.RAST.CDS.395_mRNA and bin29_SPAdes_re-assembly_contigs.fa_assembly.RAST.CDS.395) or (bin29_SPAdes_re-assembly_contigs.fa_assembly.RAST.CDS.1573_mRNA and bin29_SPAdes_re-assembly_contigs.fa_assembly.RAST.CDS.1573 and bin29_SPAdes_re-assembly_contigs.fa_assembly.RAST.CDS.2227_mRNA and bin29_SPAdes_re-assembly_contigs.fa_assembly.RAST.CDS.2227)

6. ATP:dCMP phosphotransferase (rxn01219_c0), EC 2.7.4.14, 2.7.4.25
   ATP + H+ + dCMP <-> ADP + dCDP  (cytosol)
   Genes: bin29_SPAdes_re-assembly_contigs.fa_assembly.RAST.CDS.1768 and bin29_SPAdes_re-assembly_contigs.fa_assembly.RAST.CDS.1768_mRNA

7. dCTP:uridine 5'-phosphotransferase (rxn01674_c0), EC 2.7.1.48
   Uridine + dCTP <-> H+ + UMP + dCDP  (cytosol)
   Genes: (bin29_SPAdes_re-assembly_contigs.fa_assembly.RAST.CDS.395_mRNA and bin29_SPAdes_re-assembly_contigs.fa_assembly.RAST.CDS.395) or (bin29_SPAdes_re-assembly_contigs.fa_assembly.RAST.CDS.1573_mRNA and bin29_SPAdes_re-assembly_contigs.fa_assembly.RAST.CDS.1573 and bin29_SPAdes_re-assembly_contigs.fa_assembly.RAST.CDS.2227_mRNA and bin29_SPAdes_re-assembly_contigs.fa_assembly.RAST.CDS.2227)

8. dATP:uridine 5'-phosphotransferase (rxn01129_c0), EC 2.7.1.48
   dATP + Uridine <-> H+ + UMP + dADP  (cytosol)
   Genes: (bin29_SPAdes_re-assembly_contigs.fa_assembly.RAST.CDS.395_mRNA and bin29_SPAdes_re-assembly_contigs.fa_assembly.RAST.CDS.395) or (bin29_SPAdes_re-assembly_contigs.fa_assembly.RAST.CDS.1573_mRNA and bin29_SPAdes_re-assembly_contigs.fa_assembly.RAST.CDS.1573 and bin29_SPAdes_re-assembly_contigs.fa_assembly.RAST.CDS.2227_mRNA and bin29_SPAdes_re-assembly_contigs.fa_assembly.RAST.CDS.2227)

9. Uridine 5'-monophosphate phosphohydrolase (rxn00708_c0), EC 3.1.3.5
   H2O + UMP -> Phosphate + Uridine  (cytosol)
   Genes: (bin29_SPAdes_re-assembly_contigs.fa_assembly.RAST.CDS.453_mRNA and bin29_SPAdes_re-assembly_contigs.fa_assembly.RAST.CDS.453) or (bin29_SPAdes_re-assembly_contigs.fa_assembly.RAST.CDS.409 and bin29_SPAdes_re-assembly_contigs.fa_assembly.RAST.CDS.409_mRNA and bin29_SPAdes_re-assembly_contigs.fa_assembly.RAST.CDS.1795 and bin29_SPAdes_re-assembly_contigs.fa_assembly.RAST.CDS.1795_mRNA)

10. dTTP:uridine 5'-phosphotransferase (rxn01516_c0), EC 2.7.1.48
   Uridine + TTP -> H+ + UMP + dTDP  (cytosol)
   Genes: (bin29_SPAdes_re-assembly_contigs.fa_assembly.RAST.CDS.395_mRNA and bin29_SPAdes_re-assembly_contigs.fa_assembly.RAST.CDS.395) or (bin29_SPAdes_re-assembly_contigs.fa_assembly.RAST.CDS.1573_mRNA and bin29_SPAdes_re-assembly_contigs.fa_assembly.RAST.CDS.1573 and bin29_SPAdes_re-assembly_contigs.fa_assembly.RAST.CDS.2227_mRNA and bin29_SPAdes_re-assembly_contigs.fa_assembly.RAST.CDS.2227)

11. dGTP:uridine 5'-phosphotransferase (rxn01370_c0), EC 2.7.1.48
   dGTP + Uridine <-> H+ + UMP + dGDP  (cytosol)
   Genes: (bin29_SPAdes_re-assembly_contigs.fa_assembly.RAST.CDS.395_mRNA and bin29_SPAdes_re-assembly_contigs.fa_assembly.RAST.CDS.395) or (bin29_SPAdes_re-assembly_contigs.fa_assembly.RAST.CDS.1573_mRNA and bin29_SPAdes_re-assembly_contigs.fa_assembly.RAST.CDS.1573 and bin29_SPAdes_re-assembly_contigs.fa_assembly.RAST.CDS.2227_mRNA and bin29_SPAdes_re-assembly_contigs.fa_assembly.RAST.CDS.2227)

12. ATP:UMP phosphotransferase (rxn00119_c0), EC 2.7.4.14, 2.7.4.4, 2.7.4.22
   ATP + H+ + UMP <-> ADP + UDP  (cytosol)
   Genes: bin29_SPAdes_re-assembly_contigs.fa_assembly.RAST.CDS.1005

13. dUTP:uridine 5'-phosphotransferase (rxn01679_c0), EC 2.7.1.48
   Uridine + dUTP <-> H+ + UMP + dUDP  (cytosol)
   Genes: (bin29_SPAdes_re-assembly_contigs.fa_assembly.RAST.CDS.395_mRNA and bin29_SPAdes_re-assembly_contigs.fa_assembly.RAST.CDS.395) or (bin29_SPAdes_re-assembly_contigs.fa_assembly.RAST.CDS.1573_mRNA and bin29_SPAdes_re-assembly_contigs.fa_assembly.RAST.CDS.1573 and bin29_SPAdes_re-assembly_contigs.fa_assembly.RAST.CDS.2227_mRNA and bin29_SPAdes_re-assembly_contigs.fa_assembly.RAST.CDS.2227)

14. ITP:uridine 5'-phosphotransferase (rxn00715_c0), EC 2.7.1.48
   ITP + Uridine <-> H+ + IDP + UMP  (cytosol)
   Genes: bin29_SPAdes_re-assembly_contigs.fa_assembly.RAST.CDS.395_mRNA and bin29_SPAdes_re-assembly_contigs.fa_assembly.RAST.CDS.395

15. ITP:cytidine 5'-phosphotransferase (rxn00707_c0), EC 2.7.1.48
   ITP + Cytidine <-> CMP + H+ + IDP  (cytosol)
   Genes: bin29_SPAdes_re-assembly_contigs.fa_assembly.RAST.CDS.395_mRNA and bin29_SPAdes_re-assembly_contigs.fa_assembly.RAST.CDS.395

16. dUTP:cytidine 5'-phosphotransferase (rxn01706_c0), EC 2.7.1.48
   dUTP + Cytidine <-> CMP + H+ + dUDP  (cytosol)
   Genes: (bin29_SPAdes_re-assembly_contigs.fa_assembly.RAST.CDS.395_mRNA and bin29_SPAdes_re-assembly_contigs.fa_assembly.RAST.CDS.395) or (bin29_SPAdes_re-assembly_contigs.fa_assembly.RAST.CDS.1573_mRNA and bin29_SPAdes_re-assembly_contigs.fa_assembly.RAST.CDS.1573 and bin29_SPAdes_re-assembly_contigs.fa_assembly.RAST.CDS.2227_mRNA and bin29_SPAdes_re-assembly_contigs.fa_assembly.RAST.CDS.2227)

17. ATP:dUDP phosphotransferase (rxn01678_c0), EC 2.7.4.6
   ATP + dUDP <-> ADP + dUTP  (cytosol)
   Genes: bin29_SPAdes_re-assembly_contigs.fa_assembly.RAST.CDS.541 and bin29_SPAdes_re-assembly_contigs.fa_assembly.RAST.CDS.541_mRNA

18. dGTP:cytidine 5'-phosphotransferase (rxn01510_c0), EC 2.7.1.48
   dGTP + Cytidine <-> CMP + H+ + dGDP  (cytosol)
   Genes: (bin29_SPAdes_re-assembly_contigs.fa_assembly.RAST.CDS.395_mRNA and bin29_SPAdes_re-assembly_contigs.fa_assembly.RAST.CDS.395) or (bin29_SPAdes_re-assembly_contigs.fa_assembly.RAST.CDS.1573_mRNA and bin29_SPAdes_re-assembly_contigs.fa_assembly.RAST.CDS.1573 and bin29_SPAdes_re-assembly_contigs.fa_assembly.RAST.CDS.2227_mRNA and bin29_SPAdes_re-assembly_contigs.fa_assembly.RAST.CDS.2227)

19. ATP:dTDP phosphotransferase (rxn01512_c0), EC 2.7.4.6
   ATP + dTDP <-> ADP + TTP  (cytosol)
   Genes: bin29_SPAdes_re-assembly_contigs.fa_assembly.RAST.CDS.541 and bin29_SPAdes_re-assembly_contigs.fa_assembly.RAST.CDS.541_mRNA

20. dTTP:cytidine 5'-phosphotransferase (rxn01515_c0), EC 2.7.1.48
   TTP + Cytidine -> CMP + H+ + dTDP  (cytosol)
   Genes: (bin29_SPAdes_re-assembly_contigs.fa_assembly.RAST.CDS.395_mRNA and bin29_SPAdes_re-assembly_contigs.fa_assembly.RAST.CDS.395) or (bin29_SPAdes_re-assembly_contigs.fa_assembly.RAST.CDS.1573_mRNA and bin29_SPAdes_re-assembly_contigs.fa_assembly.RAST.CDS.1573 and bin29_SPAdes_re-assembly_contigs.fa_assembly.RAST.CDS.2227_mRNA and bin29_SPAdes_re-assembly_contigs.fa_assembly.RAST.CDS.2227)

21. UTP:uridine 5'-phosphotransferase (rxn00712_c0), EC 2.7.1.48
   UTP + Uridine -> UDP + H+ + UMP  (cytosol)
   Genes: (bin29_SPAdes_re-assembly_contigs.fa_assembly.RAST.CDS.395_mRNA and bin29_SPAdes_re-assembly_contigs.fa_assembly.RAST.CDS.395) or (bin29_SPAdes_re-assembly_contigs.fa_assembly.RAST.CDS.1573_mRNA and bin29_SPAdes_re-assembly_contigs.fa_assembly.RAST.CDS.1573 and bin29_SPAdes_re-assembly_contigs.fa_assembly.RAST.CDS.2227_mRNA and bin29_SPAdes_re-assembly_contigs.fa_assembly.RAST.CDS.2227)

22. Uridine:phosphate alpha-D-ribosyltransferase (rxn01366_c0), EC 2.4.2.3, 2.4.2.2
   Phosphate + Uridine <-> Uracil + Ribose 1-phosphate  (cytosol)
   Genes: (bin29_SPAdes_re-assembly_contigs.fa_assembly.RAST.CDS.1828_mRNA and bin29_SPAdes_re-assembly_contigs.fa_assembly.RAST.CDS.1828) or (bin29_SPAdes_re-assembly_contigs.fa_assembly.RAST.CDS.272 and bin29_SPAdes_re-assembly_contigs.fa_assembly.RAST.CDS.272_mRNA and bin29_SPAdes_re-assembly_contigs.fa_assembly.RAST.CDS.1790_mRNA and bin29_SPAdes_re-assembly_contigs.fa_assembly.RAST.CDS.1790)

23. deoxyuridine:orthophosphate 2-deoxy-D-ribosyltransferase (rxn01799_c0), EC 2.4.2.3, 2.4.2.4, 2.4.2.1, 2.4.2.23
   Phosphate + Deoxyuridine <-> Uracil + deoxyribose-1-phosphate  (cytosol)
   Genes: (bin29_SPAdes_re-assembly_contigs.fa_assembly.RAST.CDS.1093_mRNA and bin29_SPAdes_re-assembly_contigs.fa_assembly.RAST.CDS.1093) or (bin29_SPAdes_re-assembly_contigs.fa_assembly.RAST.CDS.1828_mRNA and bin29_SPAdes_re-assembly_contigs.fa_assembly.RAST.CDS.1828)

24. thymidine:phosphate deoxy-alpha-D-ribosyltransferase (rxn01146_c0), EC 2.4.2.4, 2.4.2.2
   Phosphate + Thymidine <-> Thymine + deoxyribose-1-phosphate  (cytosol)
   Genes: bin29_SPAdes_re-assembly_contigs.fa_assembly.RAST.CDS.1828_mRNA and bin29_SPAdes_re-assembly_contigs.fa_assembly.RAST.CDS.1828

25. Cytidine:orthophosphate alpha-D-ribosyltransferase (rxn01648_c0), EC 2.4.2.2
   Phosphate + Cytidine <-> Cytosine + Ribose 1-phosphate  (cytosol)
   Genes: bin29_SPAdes_re-assembly_contigs.fa_assembly.RAST.CDS.1828_mRNA and bin29_SPAdes_re-assembly_contigs.fa_assembly.RAST.CDS.1828

26. Cytosine aminohydrolase (rxn00717_c0), EC 3.5.4.1
   H2O + H+ + Cytosine -> NH3 + Uracil  (cytosol)
   Genes: bin29_SPAdes_re-assembly_contigs.fa_assembly.RAST.CDS.362 and bin29_SPAdes_re-assembly_contigs.fa_assembly.RAST.CDS.362_mRNA and bin29_SPAdes_re-assembly_contigs.fa_assembly.RAST.CDS.740_mRNA and bin29_SPAdes_re-assembly_contigs.fa_assembly.RAST.CDS.740

27. GTP:uridine 5'-phosphotransferase (rxn00713_c0), EC 2.7.1.48
   GTP + Uridine -> GDP + H+ + UMP  (cytosol)
   Genes: bin29_SPAdes_re-assembly_contigs.fa_assembly.RAST.CDS.395_mRNA and bin29_SPAdes_re-assembly_contigs.fa_assembly.RAST.CDS.395

28. ATP:uridine 5'-phosphotransferase (rxn00709_c0), EC 2.7.1.48
   ATP + Uridine -> ADP + H+ + UMP  (cytosol)
   Genes: bin29_SPAdes_re-assembly_contigs.fa_assembly.RAST.CDS.395_mRNA and bin29_SPAdes_re-assembly_contigs.fa_assembly.RAST.CDS.395

29. dATP:cytidine 5'-phosphotransferase (rxn01128_c0), EC 2.7.1.48
   dATP + Cytidine <-> CMP + H+ + dADP  (cytosol)
   Genes: (bin29_SPAdes_re-assembly_contigs.fa_assembly.RAST.CDS.395_mRNA and bin29_SPAdes_re-assembly_contigs.fa_assembly.RAST.CDS.395) or (bin29_SPAdes_re-assembly_contigs.fa_assembly.RAST.CDS.1573_mRNA and bin29_SPAdes_re-assembly_contigs.fa_assembly.RAST.CDS.1573 and bin29_SPAdes_re-assembly_contigs.fa_assembly.RAST.CDS.2227_mRNA and bin29_SPAdes_re-assembly_contigs.fa_assembly.RAST.CDS.2227)

30. dCTP aminohydrolase (rxn01672_c0), EC 3.5.4.13
   H2O + H+ + dCTP -> NH3 + dUTP  (cytosol)
   Genes: bin29_SPAdes_re-assembly_contigs.fa_assembly.RAST.CDS.1649 and bin29_SPAdes_re-assembly_contigs.fa_assembly.RAST.CDS.1649_mRNA

31. NADPH:oxidized-thioredoxin oxidoreductase (rxn05289_c0), EC 1.6.4.5, 1.8.1.9
   NADPH + H+ + trdox <-> NADP + trdrd  (cytosol)
   Genes: bin29_SPAdes_re-assembly_contigs.fa_assembly.RAST.CDS.447_mRNA and bin29_SPAdes_re-assembly_contigs.fa_assembly.RAST.CDS.447 and bin29_SPAdes_re-assembly_contigs.fa_assembly.RAST.CDS.1135_mRNA and bin29_SPAdes_re-assembly_contigs.fa_assembly.RAST.CDS.1135

32. 2'-Deoxyuridine 5'-triphosphate:oxydized-thioredoxin 2'-oxidoreductase (rxn05236_c0), EC 1.17.4.2
   UTP + trdrd -> H2O + dUTP + trdox  (cytosol)
   Genes: bin29_SPAdes_re-assembly_contigs.fa_assembly.RAST.CDS.1647 and bin29_SPAdes_re-assembly_contigs.fa_assembly.RAST.CDS.1860_mRNA and bin29_SPAdes_re-assembly_contigs.fa_assembly.RAST.CDS.1647_mRNA and bin29_SPAdes_re-assembly_contigs.fa_assembly.RAST.CDS.1860

33. CTP aminohydrolase (rxn00407_c0), EC 3.5.4.13
   H2O + CTP + H+ -> NH3 + UTP  (cytosol)
   Genes: bin29_SPAdes_re-assembly_contigs.fa_assembly.RAST.CDS.1649 and bin29_SPAdes_re-assembly_contigs.fa_assembly.RAST.CDS.1649_mRNA

34. Uridine triphosphate pyrophosphohydrolase (rxn00463_c0), EC 3.6.1.8, 3.6.1.19
   H2O + UTP -> PPi + 2 H+ + UMP  (cytosol)
   Genes: bin29_SPAdes_re-assembly_contigs.fa_assembly.RAST.CDS.144 and bin29_SPAdes_re-assembly_contigs.fa_assembly.RAST.CDS.144_mRNA

35. UTP:L-glutamine amido-ligase (ADP-forming) (rxn00412_c0), EC 6.3.4.2
   H2O + ATP + L-Glutamine + UTP -> ADP + Phosphate + L-Glutamate + CTP + 2 H+  (cytosol)
   Genes: bin29_SPAdes_re-assembly_contigs.fa_assembly.RAST.CDS.707 and bin29_SPAdes_re-assembly_contigs.fa_assembly.RAST.CDS.707_mRNA

36. CTP diphosphohydrolase (diphosphate-forming) (rxn00367_c0), EC 3.6.1.8, 3.6.1.65, 3.6.1.-
   H2O + CTP -> PPi + CMP + 2 H+  (cytosol)
   Genes: bin29_SPAdes_re-assembly_contigs.fa_assembly.RAST.CDS.144 and bin29_SPAdes_re-assembly_contigs.fa_assembly.RAST.CDS.144_mRNA

37. UTP:ammonia ligase(ADP-forming) (rxn00410_c0), EC 6.3.4.2
   ATP + NH3 + UTP -> ADP + Phosphate + CTP + 2 H+  (cytosol)
   Genes: bin29_SPAdes_re-assembly_contigs.fa_assembly.RAST.CDS.707 and bin29_SPAdes_re-assembly_contigs.fa_assembly.RAST.CDS.707_mRNA

38. UTP:cytidine 5'-phosphotransferase (rxn00368_c0), EC 2.7.1.48
   UTP + Cytidine -> UDP + CMP + H+  (cytosol)
   Genes: bin29_SPAdes_re-assembly_contigs.fa_assembly.RAST.CDS.395_mRNA and bin29_SPAdes_re-assembly_contigs.fa_assembly.RAST.CDS.395

39. ATP:UDP phosphotransferase (rxn00117_c0), EC 2.7.4.6
   ATP + UDP <-> ADP + UTP  (cytosol)
   Genes: bin29_SPAdes_re-assembly_contigs.fa_assembly.RAST.CDS.541 and bin29_SPAdes_re-assembly_contigs.fa_assembly.RAST.CDS.541_mRNA

40. ATP:2'-deoxy-5-hydroxymethylcytidine-5'-diphosphate phosphotransferase (rxn00107_c0), EC 2.7.4.6
   ATP + 2'-Deoxy-5-hydroxymethylcytidine-5'-diphosphate -> ADP + 2'-Deoxy-5-hydroxymethylcytidine-5'-triphosphate  (cytosol)
   Genes: bin29_SPAdes_re-assembly_contigs.fa_assembly.RAST.CDS.541 and bin29_SPAdes_re-assembly_contigs.fa_assembly.RAST.CDS.541_mRNA

41. 2'-Deoxycytidine 5'-monophosphate phosphohydrolase (rxn01218_c0), EC 3.1.3.5, 3.1.3.-
   H2O + dCMP -> Phosphate + Deoxycytidine  (cytosol)
   Genes: (bin29_SPAdes_re-assembly_contigs.fa_assembly.RAST.CDS.453_mRNA and bin29_SPAdes_re-assembly_contigs.fa_assembly.RAST.CDS.453) or (bin29_SPAdes_re-assembly_contigs.fa_assembly.RAST.CDS.409 and bin29_SPAdes_re-assembly_contigs.fa_assembly.RAST.CDS.409_mRNA and bin29_SPAdes_re-assembly_contigs.fa_assembly.RAST.CDS.1795 and bin29_SPAdes_re-assembly_contigs.fa_assembly.RAST.CDS.1795_mRNA)

42. Deoxycytidine aminohydrolase (rxn01800_c0), EC 3.5.4.14, 3.5.4.5
   H2O + H+ + Deoxycytidine -> NH3 + Deoxyuridine  (cytosol)
   Genes: bin29_SPAdes_re-assembly_contigs.fa_assembly.RAST.CDS.108_mRNA and bin29_SPAdes_re-assembly_contigs.fa_assembly.RAST.CDS.108

43. dCMP aminohydrolase (rxn01217_c0), EC 3.5.4.12
   H2O + H+ + dCMP -> NH3 + dUMP  (cytosol)
   Genes: bin29_SPAdes_re-assembly_contigs.fa_assembly.RAST.CDS.756

44. 2'-Deoxyuridine 5'-monophosphate phosphohydrolase (rxn01521_c0), EC 3.1.3.5
   H2O + dUMP -> Phosphate + Deoxyuridine  (cytosol)
   Genes: (bin29_SPAdes_re-assembly_contigs.fa_assembly.RAST.CDS.453_mRNA and bin29_SPAdes_re-assembly_contigs.fa_assembly.RAST.CDS.453) or (bin29_SPAdes_re-assembly_contigs.fa_assembly.RAST.CDS.409 and bin29_SPAdes_re-assembly_contigs.fa_assembly.RAST.CDS.409_mRNA and bin29_SPAdes_re-assembly_contigs.fa_assembly.RAST.CDS.1795 and bin29_SPAdes_re-assembly_contigs.fa_assembly.RAST.CDS.1795_mRNA)

45. 5,10-Methylenetetrahydrofolate:dUMP C-methyltransferase (rxn01520_c0), EC 2.1.1.45
   5-10-Methylenetetrahydrofolate + dUMP -> dTMP + Dihydrofolate  (cytosol)

46. Thymidylate 5'-phosphohydrolase (rxn01145_c0), EC 3.1.3.5, 3.1.3.35
   H2O + dTMP -> Phosphate + Thymidine  (cytosol)
   Genes: (bin29_SPAdes_re-assembly_contigs.fa_assembly.RAST.CDS.453_mRNA and bin29_SPAdes_re-assembly_contigs.fa_assembly.RAST.CDS.453) or (bin29_SPAdes_re-assembly_contigs.fa_assembly.RAST.CDS.409 and bin29_SPAdes_re-assembly_contigs.fa_assembly.RAST.CDS.409_mRNA and bin29_SPAdes_re-assembly_contigs.fa_assembly.RAST.CDS.1795 and bin29_SPAdes_re-assembly_contigs.fa_assembly.RAST.CDS.1795_mRNA)

47. ATP:dTMP phosphotransferase (rxn01513_c0), EC 2.7.4.13, 2.7.4.9, 2.7.4.12
   ATP + H+ + dTMP -> ADP + dTDP  (cytosol)

48. Cytidine-5'-monophosphate phosphohydrolase (rxn00363_c0), EC 3.1.3.5, 3.1.3.91
   H2O + CMP -> Phosphate + Cytidine  (cytosol)
   Genes: (bin29_SPAdes_re-assembly_contigs.fa_assembly.RAST.CDS.453_mRNA and bin29_SPAdes_re-assembly_contigs.fa_assembly.RAST.CDS.453) or (bin29_SPAdes_re-assembly_contigs.fa_assembly.RAST.CDS.409 and bin29_SPAdes_re-assembly_contigs.fa_assembly.RAST.CDS.409_mRNA and bin29_SPAdes_re-assembly_contigs.fa_assembly.RAST.CDS.1795 and bin29_SPAdes_re-assembly_contigs.fa_assembly.RAST.CDS.1795_mRNA)

49. GTP:cytidine 5'-phosphotransferase (rxn00369_c0), EC 2.7.1.-, 2.7.1.48
   GTP + Cytidine -> GDP + CMP + H+  (cytosol)
   Genes: bin29_SPAdes_re-assembly_contigs.fa_assembly.RAST.CDS.395_mRNA and bin29_SPAdes_re-assembly_contigs.fa_assembly.RAST.CDS.395

50. ATP:cytidine 5'-phosphotransferase (rxn00365_c0), EC 2.7.1.-, 2.7.1.48, 2.7.1.213
   ATP + Cytidine -> ADP + CMP + H+  (cytosol)
   Genes: bin29_SPAdes_re-assembly_contigs.fa_assembly.RAST.CDS.395_mRNA and bin29_SPAdes_re-assembly_contigs.fa_assembly.RAST.CDS.395

51. Cytidine aminohydrolase (rxn01368_c0), EC 3.5.4.5
   H2O + H+ + Cytidine -> NH3 + Uridine  (cytosol)
   Genes: bin29_SPAdes_re-assembly_contigs.fa_assembly.RAST.CDS.108_mRNA and bin29_SPAdes_re-assembly_contigs.fa_assembly.RAST.CDS.108

52. 5-Methylcytosine aminohydrolase (rxn01025_c0), EC 3.5.4.1
   H2O + H+ + 5-Methylcytosine -> NH3 + Thymine  (cytosol)
   Genes: bin29_SPAdes_re-assembly_contigs.fa_assembly.RAST.CDS.362 and bin29_SPAdes_re-assembly_contigs.fa_assembly.RAST.CDS.362_mRNA and bin29_SPAdes_re-assembly_contigs.fa_assembly.RAST.CDS.740_mRNA and bin29_SPAdes_re-assembly_contigs.fa_assembly.RAST.CDS.740

53. Carbamoyl-phosphate:L-aspartate carbamoyltransferase (rxn01018_c0), EC 2.1.3.2
   L-Aspartate + Carbamoylphosphate -> Phosphate + H+ + N-Carbamoyl-L-aspartate  (cytosol)
   Genes: bin29_SPAdes_re-assembly_contigs.fa_assembly.RAST.CDS.494 and bin29_SPAdes_re-assembly_contigs.fa_assembly.RAST.CDS.494_mRNA

54. (S)-Dihydroorotate amidohydrolase (rxn01465_c0), EC 3.5.2.3
   H+ + N-Carbamoyl-L-aspartate -> S-Dihydroorotate + H2O  (cytosol)

55. (S)-dihydroorotate:NAD+ oxidoreductase (rxn01361_c0), EC 1.3.3.2, 1.3.1.14
   NAD + S-Dihydroorotate -> NADH + H+ + Orotate  (cytosol)

56. Orotidine-5'-phosphate:diphosphate phospho-alpha-D-ribosyl-transferase (rxn01362_c0), EC 2.4.2.10
   Orotate + PRPP -> PPi + H+ + Orotidylic acid  (cytosol)

57. orotidine-5'-phosphate carboxy-lyase (UMP-forming) (rxn00710_c0), EC 4.1.1.23
   Orotidylic acid + H+ -> CO2 + UMP  (cytosol)

58. 5,6-Dihydrouracil amidohydrolase (rxn01626_c0), EC 3.5.2.2
   H2O + Hydrouracil -> H+ + 3-Ureidopropanoate  (cytosol)
   Genes: bin29_SPAdes_re-assembly_contigs.fa_assembly.RAST.CDS.648 and bin29_SPAdes_re-assembly_contigs.fa_assembly.RAST.CDS.648_mRNA

59. 5,6-Dihydrothymine amidohydrolase (rxn02190_c0), EC 3.5.2.2
   H2O + Dihydrothymine -> H+ + 3-Ureidoisobutyrate  (cytosol)
   Genes: bin29_SPAdes_re-assembly_contigs.fa_assembly.RAST.CDS.648 and bin29_SPAdes_re-assembly_contigs.fa_assembly.RAST.CDS.648_mRNA

Genes: bin29_SPAdes_re-assembly_contigs.fa_assembly.RAST.CDS.1768, bin29_SPAdes_re-assembly_contigs.fa_assembly.RAST.CDS.1768_mRNA, bin29_SPAdes_re-assembly_contigs.fa_assembly.RAST.CDS.541, bin29_SPAdes_re-assembly_contigs.fa_assembly.RAST.CDS.541_mRNA, bin29_SPAdes_re-assembly_contigs.fa_assembly.RAST.CDS.395_mRNA, bin29_SPAdes_re-assembly_contigs.fa_assembly.RAST.CDS.395, bin29_SPAdes_re-assembly_contigs.fa_assembly.RAST.CDS.1573_mRNA, bin29_SPAdes_re-assembly_contigs.fa_assembly.RAST.CDS.1573, bin29_SPAdes_re-assembly_contigs.fa_assembly.RAST.CDS.2227_mRNA, bin29_SPAdes_re-assembly_contigs.fa_assembly.RAST.CDS.2227, bin29_SPAdes_re-assembly_contigs.fa_assembly.RAST.CDS.453_mRNA, bin29_SPAdes_re-assembly_contigs.fa_assembly.RAST.CDS.453, bin29_SPAdes_re-assembly_contigs.fa_assembly.RAST.CDS.409, bin29_SPAdes_re-assembly_contigs.fa_assembly.RAST.CDS.409_mRNA, bin29_SPAdes_re-assembly_contigs.fa_assembly.RAST.CDS.1795, bin29_SPAdes_re-assembly_contigs.fa_assembly.RAST.CDS.1795_mRNA, bin29_SPAdes_re-assembly_contigs.fa_assembly.RAST.CDS.1647, bin29_SPAdes_re-assembly_contigs.fa_assembly.RAST.CDS.1860_mRNA, bin29_SPAdes_re-assembly_contigs.fa_assembly.RAST.CDS.1647_mRNA, bin29_SPAdes_re-assembly_contigs.fa_assembly.RAST.CDS.1860, bin29_SPAdes_re-assembly_contigs.fa_assembly.RAST.CDS.362, bin29_SPAdes_re-assembly_contigs.fa_assembly.RAST.CDS.362_mRNA, bin29_SPAdes_re-assembly_contigs.fa_assembly.RAST.CDS.740_mRNA, bin29_SPAdes_re-assembly_contigs.fa_assembly.RAST.CDS.740, bin29_SPAdes_re-assembly_contigs.fa_assembly.RAST.CDS.756, bin29_SPAdes_re-assembly_contigs.fa_assembly.RAST.CDS.144, bin29_SPAdes_re-assembly_contigs.fa_assembly.RAST.CDS.144_mRNA, bin29_SPAdes_re-assembly_contigs.fa_assembly.RAST.CDS.1828_mRNA, bin29_SPAdes_re-assembly_contigs.fa_assembly.RAST.CDS.1828, bin29_SPAdes_re-assembly_contigs.fa_assembly.RAST.CDS.707, bin29_SPAdes_re-assembly_contigs.fa_assembly.RAST.CDS.707_mRNA, bin29_SPAdes_re-assembly_contigs.fa_assembly.RAST.CDS.494, bin29_SPAdes_re-assembly_contigs.fa_assembly.RAST.CDS.494_mRNA, bin29_SPAdes_re-assembly_contigs.fa_assembly.RAST.CDS.1649, bin29_SPAdes_re-assembly_contigs.fa_assembly.RAST.CDS.1649_mRNA, bin29_SPAdes_re-assembly_contigs.fa_assembly.RAST.CDS.272, bin29_SPAdes_re-assembly_contigs.fa_assembly.RAST.CDS.272_mRNA, bin29_SPAdes_re-assembly_contigs.fa_assembly.RAST.CDS.1790_mRNA, bin29_SPAdes_re-assembly_contigs.fa_assembly.RAST.CDS.1790, bin29_SPAdes_re-assembly_contigs.fa_assembly.RAST.CDS.108_mRNA, bin29_SPAdes_re-assembly_contigs.fa_assembly.RAST.CDS.108, bin29_SPAdes_re-assembly_contigs.fa_assembly.RAST.CDS.648, bin29_SPAdes_re-assembly_contigs.fa_assembly.RAST.CDS.648_mRNA, bin29_SPAdes_re-assembly_contigs.fa_assembly.RAST.CDS.1005, bin29_SPAdes_re-assembly_contigs.fa_assembly.RAST.CDS.1093_mRNA, bin29_SPAdes_re-assembly_contigs.fa_assembly.RAST.CDS.1093, bin29_SPAdes_re-assembly_contigs.fa_assembly.RAST.CDS.447_mRNA, bin29_SPAdes_re-assembly_contigs.fa_assembly.RAST.CDS.447, bin29_SPAdes_re-assembly_contigs.fa_assembly.RAST.CDS.1135_mRNA, bin29_SPAdes_re-assembly_contigs.fa_assembly.RAST.CDS.1135